Isolated in Homo sapiens (part 3 of 3)
Subsystem of ecModel (SysBioChalmers/EnzymeConstrained_humanModels), a genome-scale metabolic model of Homo sapiens. It holds 489 reactions and 468 genes.

320. (No208) (HMR_9577No208)
   pmet_HMR_9577 [cytosol] + 1.4172e-05 prot_P22694 [extracellular] => ADP [cytosol] + phosphoprotein [cytosol]
   Genes: PRKACB

321. (No209) (HMR_9577No209)
   5.291e-05 prot_O43781 [extracellular] + pmet_HMR_9577 [cytosol] => ADP [cytosol] + phosphoprotein [cytosol]
   Genes: DYRK3

322. (No210) (HMR_9577No210)
   pmet_HMR_9577 [cytosol] + 0.0010684 prot_Q5TCX8 [extracellular] => ADP [cytosol] + phosphoprotein [cytosol]
   Genes: MAP3K21

323. (No211) (HMR_9577No211)
   pmet_HMR_9577 [cytosol] + 1.7361 prot_Q5VT25 [extracellular] => ADP [cytosol] + phosphoprotein [cytosol]
   Genes: CDC42BPA

324. (No212) (HMR_9577No212)
   pmet_HMR_9577 [cytosol] + 2.8058e-05 prot_Q13557 [extracellular] => ADP [cytosol] + phosphoprotein [cytosol]
   Genes: CAMK2D

325. (No213) (HMR_9577No213)
   pmet_HMR_9577 [cytosol] + 0.020042 prot_Q9NYY3 [extracellular] => ADP [cytosol] + phosphoprotein [cytosol]
   Genes: PLK2

326. (No214) (HMR_9577No214)
   1.7361 prot_Q86YV6 [extracellular] + pmet_HMR_9577 [cytosol] => ADP [cytosol] + phosphoprotein [cytosol]
   Genes: MYLK4

327. (No215) (HMR_9577No215)
   pmet_HMR_9577 [cytosol] + 1.7361 prot_Q86UE8 [extracellular] => ADP [cytosol] + phosphoprotein [cytosol]
   Genes: TLK2

328. (No216) (HMR_9577No216)
   pmet_HMR_9577 [cytosol] + 1.7361 prot_O14936 [extracellular] => ADP [cytosol] + phosphoprotein [cytosol]
   Genes: CASK

329. (No217) (HMR_9577No217)
   pmet_HMR_9577 [cytosol] + 1.7361 prot_P21675 [extracellular] => ADP [cytosol] + phosphoprotein [cytosol]
   Genes: TAF1

330. (No218) (HMR_9577No218)
   pmet_HMR_9577 [cytosol] + 1.7361 prot_Q96QS6 [extracellular] => ADP [cytosol] + phosphoprotein [cytosol]
   Genes: PSKH2

331. (No219) (HMR_9577No219)
   pmet_HMR_9577 [cytosol] + 2.8058e-05 prot_Q13555 [extracellular] => ADP [cytosol] + phosphoprotein [cytosol]
   Genes: CAMK2G

332. (No220) (HMR_9577No220)
   pmet_HMR_9577 [cytosol] + 1.7361 prot_Q13153 [extracellular] => ADP [cytosol] + phosphoprotein [cytosol]
   Genes: PAK1

333. (No221) (HMR_9577No221)
   pmet_HMR_9577 [cytosol] + 1.7361 prot_Q13315 [extracellular] => ADP [cytosol] + phosphoprotein [cytosol]
   Genes: ATM

334. (No222) (HMR_9577No222)
   pmet_HMR_9577 [cytosol] + 1.7361 prot_O14757 [extracellular] => ADP [cytosol] + phosphoprotein [cytosol]
   Genes: CHEK1

335. (No223) (HMR_9577No223)
   pmet_HMR_9577 [cytosol] + 1.7361 prot_Q9UL54 [extracellular] => ADP [cytosol] + phosphoprotein [cytosol]
   Genes: TAOK2

336. (No224) (HMR_9577No224)
   pmet_HMR_9577 [cytosol] + 1.7361 prot_Q9NRM7 [extracellular] => ADP [cytosol] + phosphoprotein [cytosol]
   Genes: LATS2

337. (No225) (HMR_9577No225)
   pmet_HMR_9577 [cytosol] + 1.7361 prot_Q9Y6M4 [extracellular] => ADP [cytosol] + phosphoprotein [cytosol]
   Genes: CSNK1G3

338. (No226) (HMR_9577No226)
   pmet_HMR_9577 [cytosol] + 1.7361 prot_Q8TDX7 [extracellular] => ADP [cytosol] + phosphoprotein [cytosol]
   Genes: NEK7

339. (No227) (HMR_9577No227)
   pmet_HMR_9577 [cytosol] + 1.7361 prot_Q8TAS1 [extracellular] => ADP [cytosol] + phosphoprotein [cytosol]
   Genes: UHMK1

340. (No228) (HMR_9577No228)
   pmet_HMR_9577 [cytosol] + 2.8058e-05 prot_Q16566 [extracellular] => ADP [cytosol] + phosphoprotein [cytosol]
   Genes: CAMK4

341. (No229) (HMR_9577No229)
   pmet_HMR_9577 [cytosol] + 1.7361 prot_Q9NY57 [extracellular] => ADP [cytosol] + phosphoprotein [cytosol]
   Genes: STK32B

342. (No230) (HMR_9577No230)
   pmet_HMR_9577 [cytosol] + 2.8058e-05 prot_P17252 [extracellular] => ADP [cytosol] + phosphoprotein [cytosol]
   Genes: PRKCA

343. (No231) (HMR_9577No231)
   pmet_HMR_9577 [cytosol] + 1.7361 prot_Q38SD2 [extracellular] => ADP [cytosol] + phosphoprotein [cytosol]
   Genes: LRRK1

344. (No232) (HMR_9577No232)
   pmet_HMR_9577 [cytosol] + 1.7361 prot_Q9UKE5 [extracellular] => ADP [cytosol] + phosphoprotein [cytosol]
   Genes: TNIK

345. (No233) (HMR_9577No233)
   pmet_HMR_9577 [cytosol] + 0.00099206 prot_Q9BWU1 [extracellular] => ADP [cytosol] + phosphoprotein [cytosol]
   Genes: CDK19

346. (No234) (HMR_9577No234)
   pmet_HMR_9577 [cytosol] + 1.7361 prot_Q8WZ42 [extracellular] => ADP [cytosol] + phosphoprotein [cytosol]
   Genes: TTN

347. (No235) (HMR_9577No235)
   pmet_HMR_9577 [cytosol] + 0.00099206 prot_Q8IZL9 [extracellular] => ADP [cytosol] + phosphoprotein [cytosol]
   Genes: CDK20

348. (No236) (HMR_9577No236)
   pmet_HMR_9577 [cytosol] + 0.00028345 prot_O15264 [extracellular] => ADP [cytosol] + phosphoprotein [cytosol]
   Genes: MAPK13

349. (No237) (HMR_9577No237)
   pmet_HMR_9577 [cytosol] + 1.7361 prot_O60566 [extracellular] => ADP [cytosol] + phosphoprotein [cytosol]
   Genes: BUB1B

350. (No238) (HMR_9577No238)
   pmet_HMR_9577 [cytosol] + 1.7361 prot_Q96Q15 [extracellular] => ADP [cytosol] + phosphoprotein [cytosol]
   Genes: SMG1

351. (No239) (HMR_9577No239)
   5.291e-05 prot_Q13627 [extracellular] + pmet_HMR_9577 [cytosol] => ADP [cytosol] + phosphoprotein [cytosol]
   Genes: DYRK1A

352. (No240) (HMR_9577No240)
   pmet_HMR_9577 [cytosol] + 1.7361 prot_P15056 [extracellular] => ADP [cytosol] + phosphoprotein [cytosol]
   Genes: BRAF

353. (No241) (HMR_9577No241)
   pmet_HMR_9577 [cytosol] + 1.7361 prot_Q9BXM7 [extracellular] => ADP [cytosol] + phosphoprotein [cytosol]
   Genes: PINK1

354. (No242) (HMR_9577No242)
   pmet_HMR_9577 [cytosol] + 1.7361 prot_P11801 [extracellular] => ADP [cytosol] + phosphoprotein [cytosol]
   Genes: PSKH1

355. (No243) (HMR_9577No243)
   pmet_HMR_9577 [cytosol] + 1.7361 prot_O60229 [extracellular] => ADP [cytosol] + phosphoprotein [cytosol]
   Genes: KALRN

356. (No244) (HMR_9577No244)
   pmet_HMR_9577 [cytosol] + 2.8058e-05 prot_Q6P5Z2 [extracellular] => ADP [cytosol] + phosphoprotein [cytosol]
   Genes: PKN3

357. (No245) (HMR_9577No245)
   pmet_HMR_9577 [cytosol] + 1.7361 prot_Q8TDC3 [extracellular] => ADP [cytosol] + phosphoprotein [cytosol]
   Genes: BRSK1

358. (No246) (HMR_9577No246)
   pmet_HMR_9577 [cytosol] + 1.7361 prot_Q7L7X3 [extracellular] => ADP [cytosol] + phosphoprotein [cytosol]
   Genes: TAOK1

359. (No247) (HMR_9577No247)
   pmet_HMR_9577 [cytosol] + 1.7361 prot_Q9Y2K2 [extracellular] => ADP [cytosol] + phosphoprotein [cytosol]
   Genes: SIK3

360. (No248) (HMR_9577No248)
   pmet_HMR_9577 [cytosol] + 1.7361 prot_Q86SG6 [extracellular] => ADP [cytosol] + phosphoprotein [cytosol]
   Genes: NEK8

361. (No249) (HMR_9577No249)
   pmet_HMR_9577 [cytosol] + 1.7361 prot_O75676 [extracellular] => ADP [cytosol] + phosphoprotein [cytosol]
   Genes: RPS6KA4

362. (No250) (HMR_9577No250)
   pmet_HMR_9577 [cytosol] + 1.7361 prot_P54646 [extracellular] => ADP [cytosol] + phosphoprotein [cytosol]
   Genes: PRKAA2

363. (No251) (HMR_9577No251)
   pmet_HMR_9577 [cytosol] + 1.7361 prot_Q96PN8 [extracellular] => ADP [cytosol] + phosphoprotein [cytosol]
   Genes: TSSK3

364. (No252) (HMR_9577No252)
   pmet_HMR_9577 [cytosol] + 1.7361 prot_P49137 [extracellular] => ADP [cytosol] + phosphoprotein [cytosol]
   Genes: MAPKAPK2

365. (No253) (HMR_9577No253)
   pmet_HMR_9577 [cytosol] + 1.7361 prot_Q86Z02 [extracellular] => ADP [cytosol] + phosphoprotein [cytosol]
   Genes: HIPK1

366. (No254) (HMR_9577No254)
   pmet_HMR_9577 [cytosol] + 1.7361 prot_Q9NRP7 [extracellular] => ADP [cytosol] + phosphoprotein [cytosol]
   Genes: STK36

367. (No255) (HMR_9577No255)
   pmet_HMR_9577 [cytosol] + 2.8058e-05 prot_P37173 [extracellular] => ADP [cytosol] + phosphoprotein [cytosol]
   Genes: TGFBR2

368. (No256) (HMR_9577No256)
   pmet_HMR_9577 [cytosol] + 1.7361 prot_Q9H093 [extracellular] => ADP [cytosol] + phosphoprotein [cytosol]
   Genes: NUAK2

369. (No257) (HMR_9577No257)
   pmet_HMR_9577 [cytosol] + 2.8058e-05 prot_P41743 [extracellular] => ADP [cytosol] + phosphoprotein [cytosol]
   Genes: PRKCI

370. (No258) (HMR_9577No258)
   pmet_HMR_9577 [cytosol] + 1.7361 prot_Q9NRH2 [extracellular] => ADP [cytosol] + phosphoprotein [cytosol]
   Genes: SNRK

371. (No259) (HMR_9577No259)
   pmet_HMR_9577 [cytosol] + 5.0505e-06 prot_Q05655 [extracellular] => ADP [cytosol] + phosphoprotein [cytosol]
   Genes: PRKCD

372. (No260) (HMR_9577No260)
   pmet_HMR_9577 [cytosol] + 1.7361 prot_Q9UEE5 [extracellular] => ADP [cytosol] + phosphoprotein [cytosol]
   Genes: STK17A

373. (No261) (HMR_9577No261)
   pmet_HMR_9577 [cytosol] + 1.7361 prot_Q00535 [extracellular] => ADP [cytosol] + phosphoprotein [cytosol]
   Genes: CDK5

374. (No262) (HMR_9577No262)
   pmet_HMR_9577 [cytosol] + 2.8058e-05 prot_Q14296 [extracellular] => ADP [cytosol] + phosphoprotein [cytosol]
   Genes: FASTK

375. (No263) (HMR_9577No263)
   pmet_HMR_9577 [cytosol] + 1.4172e-05 prot_P22612 [extracellular] => ADP [cytosol] + phosphoprotein [cytosol]
   Genes: PRKACG

376. (No264) (HMR_9577No264)
   pmet_HMR_9577 [cytosol] + 1.7361 prot_Q9Y3S1 [extracellular] => ADP [cytosol] + phosphoprotein [cytosol]
   Genes: WNK2

377. (No265) (HMR_9577No265)
   pmet_HMR_9577 [cytosol] + 5.0505e-06 prot_Q14680 [extracellular] => ADP [cytosol] + phosphoprotein [cytosol]
   Genes: MELK

378. (No266) (HMR_9577No266)
   pmet_HMR_9577 [cytosol] + 1.7361 prot_Q86UX6 [extracellular] => ADP [cytosol] + phosphoprotein [cytosol]
   Genes: STK32C

379. (No267) (HMR_9577No267)
   pmet_HMR_9577 [cytosol] + 1.7361 prot_Q13418 [extracellular] => ADP [cytosol] + phosphoprotein [cytosol]
   Genes: ILK

380. (No268) (HMR_9577No268)
   pmet_HMR_9577 [cytosol] + 5.0505e-06 prot_P30291 [extracellular] => ADP [cytosol] + phosphoprotein [cytosol]
   Genes: WEE1

381. (No269) (HMR_9577No269)
   pmet_HMR_9577 [cytosol] + 0.00028345 prot_Q13164 [extracellular] => ADP [cytosol] + phosphoprotein [cytosol]
   Genes: MAPK7

382. (No270) (HMR_9577No270)
   pmet_HMR_9577 [cytosol] + 2.8058e-05 prot_P05771 [extracellular] => ADP [cytosol] + phosphoprotein [cytosol]
   Genes: PRKCB

383. (No271) (HMR_9577No271)
   pmet_HMR_9577 [cytosol] + 0.020042 prot_P53350 [extracellular] => ADP [cytosol] + phosphoprotein [cytosol]
   Genes: PLK1

384. (No272) (HMR_9577No272)
   pmet_HMR_9577 [cytosol] + 0.00099206 prot_Q9NYV4 [extracellular] => ADP [cytosol] + phosphoprotein [cytosol]
   Genes: CDK12

385. (No273) (HMR_9577No273)
   pmet_HMR_9577 [cytosol] + 1.7361 prot_O43293 [extracellular] => ADP [cytosol] + phosphoprotein [cytosol]
   Genes: DAPK3

386. (No274) (HMR_9577No274)
   pmet_HMR_9577 [cytosol] + 1.7361 prot_Q96C45 [extracellular] => ADP [cytosol] + phosphoprotein [cytosol]
   Genes: ULK4

387. (No275) (HMR_9577No275)
   pmet_HMR_9577 [cytosol] + 1.7361 prot_Q12851 [extracellular] => ADP [cytosol] + phosphoprotein [cytosol]
   Genes: MAP4K2

388. (No276) (HMR_9577No276)
   0.003268 prot_Q96KB5 [extracellular] + pmet_HMR_9577 [cytosol] => ADP [cytosol] + phosphoprotein [cytosol]
   Genes: PBK

389. (No277) (HMR_9577No277)
   pmet_HMR_9577 [cytosol] + 2.1368e-06 prot_Q8NB16 [extracellular] => ADP [cytosol] + phosphoprotein [cytosol]
   Genes: MLKL

390. (No278) (HMR_9577No278)
   0.003268 prot_Q02750 [extracellular] + pmet_HMR_9577 [cytosol] => ADP [cytosol] + phosphoprotein [cytosol]
   Genes: MAP2K1

391. (No279) (HMR_9577No279)
   pmet_HMR_9577 [cytosol] + 1.7361 prot_Q9HCP0 [extracellular] => ADP [cytosol] + phosphoprotein [cytosol]
   Genes: CSNK1G1

392. (No280) (HMR_9577No280)
   pmet_HMR_9577 [cytosol] + 1.7361 prot_Q8WU08 [extracellular] => ADP [cytosol] + phosphoprotein [cytosol]
   Genes: STK32A

393. (No281) (HMR_9577No281)
   pmet_HMR_9577 [cytosol] + 1.7361 prot_O43683 [extracellular] => ADP [cytosol] + phosphoprotein [cytosol]
   Genes: BUB1

394. (No282) (HMR_9577No282)
   pmet_HMR_9577 [cytosol] + 0.0010684 prot_Q9Y2U5 [extracellular] => ADP [cytosol] + phosphoprotein [cytosol]
   Genes: MAP3K2

395. (No283) (HMR_9577No283)
   pmet_HMR_9577 [cytosol] + 1.7361 prot_Q9H0K1 [extracellular] => ADP [cytosol] + phosphoprotein [cytosol]
   Genes: SIK2

396. (No284) (HMR_9577No284)
   pmet_HMR_9577 [cytosol] + 0.00099206 prot_P06493 [extracellular] => ADP [cytosol] + phosphoprotein [cytosol]
   Genes: CDK1

397. (No285) (HMR_9577No285)
   pmet_HMR_9577 [cytosol] + 1.7361 prot_Q8N568 [extracellular] => ADP [cytosol] + phosphoprotein [cytosol]
   Genes: DCLK2

398. (No286) (HMR_9577No286)
   pmet_HMR_9577 [cytosol] + 2.8058e-05 prot_Q02156 [extracellular] => ADP [cytosol] + phosphoprotein [cytosol]
   Genes: PRKCE

399. (No287) (HMR_9577No287)
   pmet_HMR_9577 [cytosol] + 1.7361 prot_Q6DT37 [extracellular] => ADP [cytosol] + phosphoprotein [cytosol]
   Genes: CDC42BPG

400. (No288) (HMR_9577No288)
   pmet_HMR_9577 [cytosol] + 1.7361 prot_Q9NZJ5 [extracellular] => ADP [cytosol] + phosphoprotein [cytosol]
   Genes: EIF2AK3

401. (No289) (HMR_9577No289)
   pmet_HMR_9577 [cytosol] + 1.7361 prot_Q96S44 [extracellular] => ADP [cytosol] + phosphoprotein [cytosol]
   Genes: TP53RK

402. (No290) (HMR_9577No290)
   pmet_HMR_9577 [cytosol] + 1.7361 prot_P00540 [extracellular] => ADP [cytosol] + phosphoprotein [cytosol]
   Genes: MOS

403. (No291) (HMR_9577No291)
   pmet_HMR_9577 [cytosol] + 1.7361 prot_O95747 [extracellular] => ADP [cytosol] + phosphoprotein [cytosol]
   Genes: OXSR1

404. (No292) (HMR_9577No292)
   pmet_HMR_9577 [cytosol] + 0.0010684 prot_Q16584 [extracellular] => ADP [cytosol] + phosphoprotein [cytosol]
   Genes: MAP3K11

405. (No293) (HMR_9577No293)
   pmet_HMR_9577 [cytosol] + 0.020042 prot_Q9H4B4 [extracellular] => ADP [cytosol] + phosphoprotein [cytosol]
   Genes: PLK3

406. (No294) (HMR_9577No294)
   pmet_HMR_9577 [cytosol] + 1.7361 prot_Q8IWQ3 [extracellular] => ADP [cytosol] + phosphoprotein [cytosol]
   Genes: BRSK2

407. (No295) (HMR_9577No295)
   pmet_HMR_9577 [cytosol] + 1.7361 prot_Q13535 [extracellular] => ADP [cytosol] + phosphoprotein [cytosol]
   Genes: ATR

408. (No296) (HMR_9577No296)
   pmet_HMR_9577 [cytosol] + 1.7361 prot_Q9UBS0 [extracellular] => ADP [cytosol] + phosphoprotein [cytosol]
   Genes: RPS6KB2

409. (No297) (HMR_9577No297)
   5.291e-05 prot_P49760 [extracellular] + pmet_HMR_9577 [cytosol] => ADP [cytosol] + phosphoprotein [cytosol]
   Genes: CLK2

410. (No298) (HMR_9577No298)
   pmet_HMR_9577 [cytosol] + 1.7361 prot_O75385 [extracellular] => ADP [cytosol] + phosphoprotein [cytosol]
   Genes: ULK1

411. (No299) (HMR_9577No299)
   pmet_HMR_9577 [cytosol] + 1.7361 prot_P51812 [extracellular] => ADP [cytosol] + phosphoprotein [cytosol]
   Genes: RPS6KA3

412. (No300) (HMR_9577No300)
   pmet_HMR_9577 [cytosol] + 1.7361 prot_Q9BXA6 [extracellular] => ADP [cytosol] + phosphoprotein [cytosol]
   Genes: TSSK6

413. (No301) (HMR_9577No301)
   pmet_HMR_9577 [cytosol] + 1.7361 prot_O75460 [extracellular] => ADP [cytosol] + phosphoprotein [cytosol]
   Genes: ERN1

414. (No302) (HMR_9577No302)
   pmet_HMR_9577 [cytosol] + 1.7361 prot_O14976 [extracellular] => ADP [cytosol] + phosphoprotein [cytosol]
   Genes: GAK

415. (No303) (HMR_9577No303)
   pmet_HMR_9577 [cytosol] + 1.7361 prot_Q96GD4 [extracellular] => ADP [cytosol] + phosphoprotein [cytosol]
   Genes: AURKB

416. (No304) (HMR_9577No304)
   5.291e-05 prot_P49761 [extracellular] + pmet_HMR_9577 [cytosol] => ADP [cytosol] + phosphoprotein [cytosol]
   Genes: CLK3

417. (No305) (HMR_9577No305)
   pmet_HMR_9577 [cytosol] + 1.7361 prot_Q8N752 [extracellular] => ADP [cytosol] + phosphoprotein [cytosol]
   Genes: CSNK1A1L

418. (No306) (HMR_9577No306)
   pmet_HMR_9577 [cytosol] + 1.7361 prot_Q13177 [extracellular] => ADP [cytosol] + phosphoprotein [cytosol]
   Genes: PAK2

419. (No307) (HMR_9577No307)
   pmet_HMR_9577 [cytosol] + 0.0010684 prot_Q6ZN16 [extracellular] => ADP [cytosol] + phosphoprotein [cytosol]
   Genes: MAP3K15

420. (No308) (HMR_9577No308)
   pmet_HMR_9577 [cytosol] + 0.00028345 prot_Q8TD08 [extracellular] => ADP [cytosol] + phosphoprotein [cytosol]
   Genes: MAPK15

421. (No309) (HMR_9577No309)
   pmet_HMR_9577 [cytosol] + 1.7361 prot_Q6ZMQ8 [extracellular] => ADP [cytosol] + phosphoprotein [cytosol]
   Genes: LMTK1

422. (No310) (HMR_9577No310)
   pmet_HMR_9577 [cytosol] + 1.7361 prot_P53671 [extracellular] => ADP [cytosol] + phosphoprotein [cytosol]
   Genes: LIMK2

423. (No311) (HMR_9577No311)
   pmet_HMR_9577 [cytosol] + 2.8058e-05 prot_Q8IU85 [extracellular] => ADP [cytosol] + phosphoprotein [cytosol]
   Genes: CAMK1D

424. (No312) (HMR_9577No312)
   pmet_HMR_9577 [cytosol] + 1.7361 prot_P57078 [extracellular] => ADP [cytosol] + phosphoprotein [cytosol]
   Genes: RIPK4

425. (No313) (HMR_9577No313)
   pmet_HMR_9577 [cytosol] + 1.7361 prot_Q9UHD2 [extracellular] => ADP [cytosol] + phosphoprotein [cytosol]
   Genes: TBK1

426. (No314) (HMR_9577No314)
   pmet_HMR_9577 [cytosol] + 1.7361 prot_O96017 [extracellular] => ADP [cytosol] + phosphoprotein [cytosol]
   Genes: CHEK2

427. (No315) (HMR_9577No315)
   pmet_HMR_9577 [cytosol] + 1.7361 prot_P51817 [extracellular] => ADP [cytosol] + phosphoprotein [cytosol]
   Genes: PRKX

428. (No316) (HMR_9577No316)
   pmet_HMR_9577 [cytosol] + 1.7361 prot_P51617 [extracellular] => ADP [cytosol] + phosphoprotein [cytosol]
   Genes: IRAK1

429. (No317) (HMR_9577No317)
   pmet_HMR_9577 [cytosol] + 2.8058e-05 prot_Q15139 [extracellular] => ADP [cytosol] + phosphoprotein [cytosol]
   Genes: PRKD1

430. (No318) (HMR_9577No318)
   1.7361 prot_Q9UPE1 [extracellular] + pmet_HMR_9577 [cytosol] => ADP [cytosol] + phosphoprotein [cytosol]
   Genes: SRPK3

431. (No319) (HMR_9577No319)
   pmet_HMR_9577 [cytosol] + 0.00099206 prot_Q15131 [extracellular] => ADP [cytosol] + phosphoprotein [cytosol]
   Genes: CDK10

432. (No320) (HMR_9577No320)
   pmet_HMR_9577 [cytosol] + 0.00028345 prot_Q15759 [extracellular] => ADP [cytosol] + phosphoprotein [cytosol]
   Genes: MAPK11

433. (No321) (HMR_9577No321)
   pmet_HMR_9577 [cytosol] + 0.0035613 prot_Q13976 [extracellular] => ADP [cytosol] + phosphoprotein [cytosol]
   Genes: PRKG1

434. (No322) (HMR_9577No322)
   pmet_HMR_9577 [cytosol] + 1.7361 prot_P11274 [extracellular] => ADP [cytosol] + phosphoprotein [cytosol]
   Genes: BCR

435. (No323) (HMR_9577No323)
   pmet_HMR_9577 [cytosol] + 0.00028345 prot_P53778 [extracellular] => ADP [cytosol] + phosphoprotein [cytosol]
   Genes: MAPK12

436. (No324) (HMR_9577No324)
   pmet_HMR_9577 [cytosol] + 2.1368e-06 prot_P31321 [extracellular] => ADP [cytosol] + phosphoprotein [cytosol]
   Genes: PRKAR1B

437. (No325) (HMR_9577No325)
   pmet_HMR_9577 [cytosol] + 1.7361 prot_Q52WX2 [extracellular] => ADP [cytosol] + phosphoprotein [cytosol]
   Genes: SBK1

438. (No326) (HMR_9577No326)
   pmet_HMR_9577 [cytosol] + 1.7361 prot_Q5S007 [extracellular] => ADP [cytosol] + phosphoprotein [cytosol]
   Genes: LRRK2

439. (No327) (HMR_9577No327)
   pmet_HMR_9577 [cytosol] + 1.7361 prot_Q9BXU1 [extracellular] => ADP [cytosol] + phosphoprotein [cytosol]
   Genes: STK31

440. (No328) (HMR_9577No328)
   pmet_HMR_9577 [cytosol] + 1.7361 prot_Q99570 [extracellular] => ADP [cytosol] + phosphoprotein [cytosol]
   Genes: PIK3R4

441. (No329) (HMR_9577No329)
   pmet_HMR_9577 [cytosol] + 1.7361 prot_Q9BYP7 [extracellular] => ADP [cytosol] + phosphoprotein [cytosol]
   Genes: WNK3

442. (No330) (HMR_9577No330)
   pmet_HMR_9577 [cytosol] + 1.7361 prot_P53355 [extracellular] => ADP [cytosol] + phosphoprotein [cytosol]
   Genes: DAPK1

443. (No331) (HMR_9577No331)
   pmet_HMR_9577 [cytosol] + 1.7361 prot_Q6P3R8 [extracellular] => ADP [cytosol] + phosphoprotein [cytosol]
   Genes: NEK5

444. (No332) (HMR_9577No332)
   pmet_HMR_9577 [cytosol] + 0.0010684 prot_Q99683 [extracellular] => ADP [cytosol] + phosphoprotein [cytosol]
   Genes: MAP3K5

445. (No333) (HMR_9577No333)
   pmet_HMR_9577 [cytosol] + 1.7361 prot_Q9NWZ3 [extracellular] => ADP [cytosol] + phosphoprotein [cytosol]
   Genes: IRAK4

446. (No334) (HMR_9577No334)
   pmet_HMR_9577 [cytosol] + 1.7361 prot_Q86V86 [extracellular] => ADP [cytosol] + phosphoprotein [cytosol]
   Genes: PIM3

447. (No335) (HMR_9577No335)
   pmet_HMR_9577 [cytosol] + 1.7361 prot_Q9UKI8 [extracellular] => ADP [cytosol] + phosphoprotein [cytosol]
   Genes: TLK1

448. (No336) (HMR_9577No336)
   pmet_HMR_9577 [cytosol] + 1.7361 prot_Q9UEW8 [extracellular] => ADP [cytosol] + phosphoprotein [cytosol]
   Genes: STK39

449. (No337) (HMR_9577No337)
   pmet_HMR_9577 [cytosol] + 1.7361 prot_Q9Y5S2 [extracellular] => ADP [cytosol] + phosphoprotein [cytosol]
   Genes: CDC42BPB

450. (No338) (HMR_9577No338)
   pmet_HMR_9577 [cytosol] + 0.0010684 prot_Q99759 [extracellular] => ADP [cytosol] + phosphoprotein [cytosol]
   Genes: MAP3K3

451. (No339) (HMR_9577No339)
   pmet_HMR_9577 [cytosol] + 2.8058e-05 prot_Q13873 [extracellular] => ADP [cytosol] + phosphoprotein [cytosol]
   Genes: BMPR2

452. (No340) (HMR_9577No340)
   pmet_HMR_9577 [cytosol] + 1.7361 prot_P49842 [extracellular] => ADP [cytosol] + phosphoprotein [cytosol]
   Genes: WHR1

453. (No341) (HMR_9577No341)
   pmet_HMR_9577 [cytosol] + 2.1368e-06 prot_P67870 [extracellular] => ADP [cytosol] + phosphoprotein [cytosol]
   Genes: CSNK2B

454. (No342) (HMR_9577No342)
   pmet_HMR_9577 [cytosol] + 0.00099206 prot_Q5MAI5 [extracellular] => ADP [cytosol] + phosphoprotein [cytosol]
   Genes: CDKL4

455. (No343) (HMR_9577No343)
   pmet_HMR_9577 [cytosol] + 1.7361 prot_Q9Y2H1 [extracellular] => ADP [cytosol] + phosphoprotein [cytosol]
   Genes: STK38L

456. (No344) (HMR_9577No344)
   pmet_HMR_9577 [cytosol] + 2.8058e-05 prot_O15111 [extracellular] => ADP [cytosol] + phosphoprotein [cytosol]
   Genes: CHUK

457. (No345) (HMR_9577No345)
   pmet_HMR_9577 [cytosol] + 1.7361 prot_P49674 [extracellular] => ADP [cytosol] + phosphoprotein [cytosol]
   Genes: CSNK1E

458. (No346) (HMR_9577No346)
   pmet_HMR_9577 [cytosol] + 5.0505e-06 prot_P0C1S8 [extracellular] => ADP [cytosol] + phosphoprotein [cytosol]
   Genes: WEE2

459. (No347) (HMR_9577No347)
   pmet_HMR_9577 [cytosol] + 0.00099206 prot_P21127 [extracellular] => ADP [cytosol] + phosphoprotein [cytosol]
   Genes: CDK11B

460. (No348) (HMR_9577No348)
   pmet_HMR_9577 [cytosol] + 0.00099206 prot_Q00526 [extracellular] => ADP [cytosol] + phosphoprotein [cytosol]
   Genes: CDK3

461. (No349) (HMR_9577No349)
   pmet_HMR_9577 [cytosol] + 1.7361 prot_P78527 [extracellular] => ADP [cytosol] + phosphoprotein [cytosol]
   Genes: PRKDC

462. (No350) (HMR_9577No350)
   pmet_HMR_9577 [cytosol] + 2.8058e-05 prot_Q14164 [extracellular] => ADP [cytosol] + phosphoprotein [cytosol]
   Genes: IKBKE

463. (No51) (HMR_9578No51)
   1.0767e-06 prot_Q05923 [extracellular] + pmet_HMR_9578 [cytosol] => [protein] [cytosol] + Pi [cytosol]
   Genes: DUSP2

464. (No52) (HMR_9578No52)
   1.0767e-06 prot_Q9BVJ7 [extracellular] + pmet_HMR_9578 [cytosol] => [protein] [cytosol] + Pi [cytosol]
   Genes: DUSP23

465. (No53) (HMR_9578No53)
   pmet_HMR_9578 [cytosol] + 1.634e-06 prot_Q9NP77 [extracellular] => [protein] [cytosol] + Pi [cytosol]
   Genes: SSU72

466. (No54) (HMR_9578No54)
   1.0767e-06 prot_Q8WTR2 [extracellular] + pmet_HMR_9578 [cytosol] => [protein] [cytosol] + Pi [cytosol]
   Genes: DUSP19

467. (No55) (HMR_9578No55)
   pmet_HMR_9578 [cytosol] + 1.634e-06 prot_Q8N3J5 [extracellular] => [protein] [cytosol] + Pi [cytosol]
   Genes: PPM1K

468. (No56) (HMR_9578No56)
   1.0767e-06 prot_Q16829 [extracellular] + pmet_HMR_9578 [cytosol] => [protein] [cytosol] + Pi [cytosol]
   Genes: DUSP7

469. (No57) (HMR_9578No57)
   pmet_HMR_9578 [cytosol] + 1.634e-06 prot_Q96MI6 [extracellular] => [protein] [cytosol] + Pi [cytosol]
   Genes: PPM1M

470. (No58) (HMR_9578No58)
   pmet_HMR_9578 [cytosol] + 1.634e-06 prot_Q8WVY7 [extracellular] => [protein] [cytosol] + Pi [cytosol]
   Genes: UBLCP1

471. (No59) (HMR_9578No59)
   1.0767e-06 prot_Q8NEJ0 [extracellular] + pmet_HMR_9578 [cytosol] => [protein] [cytosol] + Pi [cytosol]
   Genes: DUSP18

472. (No60) (HMR_9578No60)
   pmet_HMR_9578 [cytosol] + 2.8607e-07 prot_Q9Y5P8 [extracellular] => [protein] [cytosol] + Pi [cytosol]
   Genes: ENSG00000167393

473. (No61) (HMR_9578No61)
   pmet_HMR_9578 [cytosol] + 1.634e-06 prot_O15297 [extracellular] => [protein] [cytosol] + Pi [cytosol]
   Genes: PPM1D

474. (No62) (HMR_9578No62)
   pmet_HMR_9578 [cytosol] + 1.634e-06 prot_P62136 [extracellular] => [protein] [cytosol] + Pi [cytosol]
   Genes: PPP1CA

475. (No63) (HMR_9578No63)
   1.0767e-06 prot_Q8TE77 [extracellular] + pmet_HMR_9578 [cytosol] => [protein] [cytosol] + Pi [cytosol]
   Genes: SSH3

476. (No64) (HMR_9578No64)
   pmet_HMR_9578 [cytosol] + 1.634e-06 prot_Q8WY54 [extracellular] => [protein] [cytosol] + Pi [cytosol]
   Genes: PPM1E

477. (No65) (HMR_9578No65)
   pmet_HMR_9578 [cytosol] + 1.634e-06 prot_O14595 [extracellular] => [protein] [cytosol] + Pi [cytosol]
   Genes: CTDSP2

478. (No66) (HMR_9578No66)
   pmet_HMR_9578 [cytosol] + 2.8607e-07 prot_P41236 [extracellular] => [protein] [cytosol] + Pi [cytosol]
   Genes: PPP1R2

479. (No67) (HMR_9578No67)
   1.0767e-06 prot_Q13202 [extracellular] + pmet_HMR_9578 [cytosol] => [protein] [cytosol] + Pi [cytosol]
   Genes: DUSP8

480. (No68) (HMR_9578No68)
   pmet_HMR_9578 [cytosol] + 1.634e-06 prot_P36873 [extracellular] => [protein] [cytosol] + Pi [cytosol]
   Genes: PPP1CC

481. (No69) (HMR_9578No69)
   pmet_HMR_9578 [cytosol] + 2.8607e-07 prot_Q96LZ3 [extracellular] => [protein] [cytosol] + Pi [cytosol]
   Genes: PPP3R2

482. (No70) (HMR_9578No70)
   1.0767e-06 prot_Q4G0W2 [extracellular] + pmet_HMR_9578 [cytosol] => [protein] [cytosol] + Pi [cytosol]
   Genes: DUSP28

483. (No71) (HMR_9578No71)
   1.0767e-06 prot_Q68J44 [extracellular] + pmet_HMR_9578 [cytosol] => [protein] [cytosol] + Pi [cytosol]
   Genes: DUSP29

484. (No72) (HMR_9578No72)
   1.0767e-06 prot_Q9H596 [extracellular] + pmet_HMR_9578 [cytosol] => [protein] [cytosol] + Pi [cytosol]
   Genes: DUSP21

485. (No73) (HMR_9578No73)
   2.8607e-07 prot_Q5VZP5 [extracellular] + pmet_HMR_9578 [cytosol] => [protein] [cytosol] + Pi [cytosol]
   Genes: STYXL2

486. (No74) (HMR_9578No74)
   pmet_HMR_9578 [cytosol] + 1.634e-06 prot_P62140 [extracellular] => [protein] [cytosol] + Pi [cytosol]
   Genes: PPP1CB

487. (No75) (HMR_9578No75)
   pmet_HMR_9578 [cytosol] + 2.8607e-07 prot_P63098 [extracellular] => [protein] [cytosol] + Pi [cytosol]
   Genes: PPP3R1

488. (No76) (HMR_9578No76)
   pmet_HMR_9578 [cytosol] + 2.8607e-07 prot_P63151 [extracellular] => [protein] [cytosol] + Pi [cytosol]
   Genes: PPP2R2A

489. (No77) (HMR_9578No77)
   pmet_HMR_9578 [cytosol] + 1.634e-06 prot_Q96HS1 [extracellular] => [protein] [cytosol] + Pi [cytosol]
   Genes: PGAM5